protein (wtscott31/megasphaera-mjr8396c-gem): L-cysteine degradation II
Organism: an organism or community that the file does not name
7 reactions and 6 genes.

- H2O + Cystathionine -> NH3 + 2-Oxobutyrate + L-Cysteine in the cytosol. L-cystathionine cysteine-lyase (deaminating; 2-oxobutanoate-forming) (EC 4.4.1.1), encoded by WP_003808298.1 or WP_003808765.1 or WP_003808927.1 or WP_021913732.1 or WP_130081990.1.
- H2O + L-Cysteine -> H+ + Pyruvate + NH3 + H2S in the cytosol. L-Cysteine hydrogen-sulfide-lyase (deaminating; pyruvate-forming) (EC 4.4.1.13), encoded by WP_003808298.1 or WP_003808765.1 or WP_003808927.1 or WP_021913732.1 or WP_038444829.1 or WP_130081990.1.
- H2O + L-Cystine <-> Pyruvate + NH3 + Thiocysteine in the cytosol. L-Cystine L-Cysteine-lyase (deaminating) (EC 4.4.1.13), encoded by WP_003808298.1 or WP_003808765.1 or WP_003808927.1 or WP_021913732.1 or WP_038444829.1 or WP_130081990.1.
- H2O + Selenomethionine <-> NH3 + 2-Oxobutyrate + Methaneselenol in the cytosol. Selenomethionine methanethiol-lyase (deaminating) (EC 4.4.1.1), encoded by WP_003808298.1 or WP_003808765.1 or WP_003808927.1 or WP_021913732.1 or WP_130081990.1.
- H2O + Selenocystathionine <-> NH3 + 2-Oxobutyrate + Selenocysteine in the cytosol. Selenocystathionine Lysteine-lyase (deaminating) (EC 4.4.1.1), encoded by WP_003808298.1 or WP_003808765.1 or WP_003808927.1 or WP_021913732.1 or WP_130081990.1.
- H2O + 2-Aminobut-2-enoate -> NH3 + 2-Oxobutyrate in the cytosol. 2-Aminobut-2-enoate aminohydrolase (spontaneous) (EC 4.4.1.1), encoded by WP_003808298.1 or WP_003808765.1 or WP_003808927.1 or WP_021913732.1 or WP_130081990.1.
- H2O + 2-iminiopropanoate -> Pyruvate + NH3 in the cytosol. 2-iminopropanoate deaminase (EC 3.5.99.10), no gene assigned.